Fatty Acid Degradation in an organism or community that the file does not name
Subsystem of SRR9275370.asm1 (Gibbons-Lab/2021_microbiome_course_data), a genome-scale metabolic model of an organism or community that the file does not name. It holds 3 reactions and 7 genes.
The model file names no subsystems; reactions are grouped by the subsystem or pathway that their identifiers have in BiGG, VMH, KEGG or MetaCyc, so a group may be only a fragment of its pathway.

1. Fatty acid  CoA ligase  tetradecanoate (FACOAL140)
   ATP + CoA + Tetradecanoate (n-C14:0) -> AMP + Diphosphate + Tetradecanoyl-CoA (n-C14:0CoA)  (cytosol)
   Genes: k141_20_7 or k141_24_2 or k141_27_20 or k141_33_25 or k141_56_46

2. 3 hydroxyacyl CoA dehydratase  3 hydroxybutanoyl CoA (HBCE)
   (S)-3-Hydroxybutanoyl-CoA <-> (R)-3-Hydroxybutyryl-CoA  (cytosol)
   Genes: k141_16_73

3. R hydroxy acyl CoA thioesterase  C40 (HBRCH)
   (R)-3-Hydroxybutyryl-CoA + H2O -> (R)-3-Hydroxybutanoate + CoA + H+  (cytosol)
   Genes: k141_32_1

Genes: k141_20_7, k141_24_2, k141_27_20, k141_33_25, k141_56_46, k141_16_73, k141_32_1